AGORA2 Streptococcus agalactiae GB00933: NAD metabolism
Organism: Streptococcus agalactiae GB00933
14 reactions and 17 genes.

- ATP + NAD+ -> ADP + H+ + NADP+ in the cytosol. NAD Kinase (EC 2.7.1.23), encoded by SAG0364_RS116760.
- dTTP + NAD+ -> dTDP + H+ + NADP+ in the cytosol. NAD kinase (dTTP) (EC 2.7.1.23), encoded by SAG0364_RS116760.
- ATP + H+ + NMN -> NAD+ + Diphosphate in the cytosol. nicotinamide-nucleotide adenylyltransferase (EC 2.7.7.1, 2.7.7.18), encoded by SAG0364_RS117945.
- ADP + H+ + NMN -> ATP + N-Ribosylnicotinamide in the cytosol. NMN phosphatase (EC 3.1.3.2), encoded by SAG0364_RS116390.
- phosphate + N-Ribosylnicotinamide <-> H+ + Nicotinamide + alpha-D-Ribose 1-phosphate in the cytosol. Purine-Nucleoside Phosphorylase (EC 2.4.2.-, 2.4.2.1), encoded by (SAG0364_RS117170 or SAG0364_RS117180) or SAG0364_RS117180 or (WP_000173383.1 or WP_000022110.1).
- H2O + Nicotinamide -> Nicotinate + Ammonium in the cytosol. nicotinamidase (EC 3.5.1.19), encoded by SAG0364_RS117890.
- H+ + Nicotinate + 5-Phospho-alpha-D-ribose 1-diphosphate -> Nicotinate D-ribonucleotide + Diphosphate in the cytosol. NAPRTase (EC 2.4.2.11), encoded by SAG0364_RS115480 or WP_000276178.1.
- ATP + H+ + Nicotinate D-ribonucleotide -> Deamino-NAD+ + Diphosphate in the cytosol. Nicotinate-Nucleotide Adenylyltransferase (EC 2.7.7.1, 2.7.7.18), encoded by 1154955.3.487_4.peg.
- ATP + Deamino-NAD+ + Ammonium -> AMP + H+ + NAD+ + Diphosphate in the cytosol. NAD synthase (nh3) (EC 6.3.1.5, 6.3.5.1), encoded by 1154955.3.995.peg.
- ATP + Deamino-NAD+ + L-glutamine + H2O -> AMP + L-glutamate + H+ + NAD+ + Diphosphate in the cytosol. NAD Synthase (Glutamine-Hydrolysing) (EC 6.3.5.1), encoded by WP_001042254.1.
- 5,6-Dimethylbenzimidazole + Nicotinate D-ribonucleotide -> N1-(5-Phospho-alpha-D-ribosyl)-5,6-dimethylbenzimidazole + H+ + Nicotinate in the cytosol. Nicotinate-nucleotide dimethylbenzimidazole phosphoribosyltransferase (EC 2.4.2.21), no gene assigned.
- H+ + Nicotinate + alpha-D-Ribose 1-phosphate <-> Nicotinate D-ribonucleoside + phosphate in the cytosol. nucleotide phosphatase (EC 2.4.2.1), encoded by (SAG0364_RS117170 or SAG0364_RS117180) or (WP_000022110.1 or WP_000173383.1).
- H2O + Nicotinate D-ribonucleotide -> Nicotinate D-ribonucleoside + phosphate in the cytosol. Nicotinate D-Ribonucleotide Phosphohydrolase (EC 3.1.3.-, 3.1.3.5), encoded by SAG0364_RS114680.
- Hydrogen peroxide + H+ + NADH -> 2 H2O + NAD+ in the cytosol. NADH peroxidase, encoded by (QOR44_RS01585 [WP_000137254.1] or SAG0364_RS116205 or SAG0364_RS115385) or (QOR44_RS01585 [WP_000137254.1] or SAG0364_RS116205 or SAG0364_RS115385).

Genes: SAG0364_RS116760, 1154955.3.995.peg, WP_001042254.1, SAG0364_RS115480, WP_000276178.1, SAG0364_RS117945, SAG0364_RS116390, SAG0364_RS117890, 1154955.3.487_4.peg, SAG0364_RS117170, SAG0364_RS117180, WP_000022110.1, WP_000173383.1, QOR44_RS01585, SAG0364_RS116205, SAG0364_RS115385, SAG0364_RS114680